One subsystem of 1496.6003.PATRIC.KEGGprot.bhi (csbl/cdifficile_diet_interactions), a genome-scale metabolic model of an organism or community that the file does not name: 14 reactions and 21 genes.
The model file names no subsystems; reactions are grouped by the subsystem or pathway that their identifiers have in BiGG, VMH, KEGG or MetaCyc, so a group may be only a fragment of its pathway.
The model names genes by KEGG entries, such as cdf:CD630_15480. These are probably homologs, not this organism's own genes.

1. Phosphoribosyladenosine Triphosphate:Pyrophosphate Phosphoribosyltransferase, EC 2.4.2.17
   ATP + PRPP → Phosphoribosyl-ATP + PPi + H+  (cytosol)
   Genes: cdf:CD630_15480 or cdf:CD630_15470

2. Phosphoribosyl-Atp Pyrophosphatase, EC 3.6.1.31
   H2O + Phosphoribosyl-ATP → Phosphoribosyl-AMP + PPi + 2 H+  (cytosol)
   Genes: cdf:CD630_15540

3. 1-(5-phospho-D-ribosyl)-AMP 1,6-hydrolase, EC 3.5.4.19
   H2O + Phosphoribosyl-AMP ⇌ phosphoribosylformiminoaicar-phosphate  (cytosol)
   Genes: cdf:CD630_15540

4. 1-(5-Phosphoribosyl)-5-[(5-Phosphoribosylamino)Methylideneamino]Imidazole-4-Carboxamide Ketol-Isomerase, EC 5.3.1.16
   phosphoribosylformiminoaicar-phosphate ⇌ phosphoribulosylformimino-AICAR-phosphate  (cytosol)
   Genes: cdf:CD630_15520

5. GLUTAMIDOTRANS-RXN, EC 2.4.2.-, 4.1.3.-, 4.3.2.10
   phosphoribulosylformimino-AICAR-phosphate + L-Glutamine → L-Glutamate + H+ + D-erythro-imidazol-glycerol-phosphate + AICAR  (cytosol)
   Genes: cdf:CD630_15510 or cdf:CD630_15530

6. 5-Amino-2-oxopentanoate:2-oxoglutarate aminotransferase, EC 2.6.1.9
   imidazole acetol-phosphate + L-Glutamate ⇌ L-histidinol-phosphate + 2-Oxoglutarate  (cytosol)
   Genes: tep:TepRe1_2041 or cdf:CD630_15490 or cdf:CD630_22000

7. HISTIDPHOS-RXN, EC 3.1.3.15
   H2O + L-histidinol-phosphate → L-Histidinol + Phosphate  (cytosol)
   Genes: ert:EUR_24750 or cdf:CD630_21910 or cdf:CD630_10690 or cdf:CD630_07370 or meku:HUW50_06775 or pste:PSTEL_21570

8. Histidinol dehydrogenase, EC 1.1.1.23
   NAD + L-Histidinol ⇌ NADH + H+ + L-Histidinal  (cytosol)
   Genes: cdf:CD630_15820

9. Histidinal dehydrogenase, EC 1.1.1.23
   L-Histidinal + H2O + NAD ⇌ L-Histidine + NADH + 2 H+  (cytosol)
   Genes: cdf:CD630_15820

10. 5-Formiminotetrahydrofolate:L-glutamate N-formiminotransferase, EC 2.1.2.5
   5-Formiminotetrahydrofolate + L-Glutamate ⇌ N-Formimino-L-glutamate + Tetrahydrofolate  (cytosol)
   Genes: bbau:AEM51_01765

11. D-erythro-1-(Imidazol-4-yl)glycerol 3-phosphate hydro-lyase, EC 4.2.1.19
   D-erythro-imidazol-glycerol-phosphate → H2O + imidazole acetol-phosphate  (cytosol)
   Genes: cdf:CD630_15500

12. 4-imidazolone-5-propanoate amidohydrolase, EC 3.5.2.7
   4-Imidazolone-5-propanoate + H2O → N-Formimino-L-glutamate  (cytosol)
   Genes: tpk:JO40_03860 or abi:Aboo_1291

13. Imidazole acetaldehyde:NAD+ oxidoreductase, EC 1.2.1.3
   Imidazole acetaldehyde + H2O + NAD ⇌ 4-Imidazoleacetate + NADH + 2 H+  (cytosol)
   Genes: cdf:CD630_22060

14. 4,5-Dihydro-4-oxo-5-imidazolepropanoate hydro-lyase, EC 4.2.1.49
   4-Imidazolone-5-propanoate ⇌ H2O + Urocanate  (cytosol)

Genes: tep:TepRe1_2041, cdf:CD630_15490, cdf:CD630_22000, cdf:CD630_15480, cdf:CD630_15470, ert:EUR_24750, cdf:CD630_21910, cdf:CD630_10690, cdf:CD630_07370, meku:HUW50_06775, pste:PSTEL_21570, cdf:CD630_15540, cdf:CD630_15500, bbau:AEM51_01765, tpk:JO40_03860, abi:Aboo_1291, cdf:CD630_15510, cdf:CD630_15530, cdf:CD630_22060, cdf:CD630_15820, cdf:CD630_15520

Subsystem: Histidine metabolism